Carbon metabolism - Chelonia mydas (green sea turtle)
KEGG pathway cmy01200
Organism: Chelonia mydas (green sea turtle) (Eukaryotes > Animals > Reptiles > Testudines)
Genes are placed on KEGG's reference pathway by orthology. The organism may not use every step.
Class: Pathway map

[Pentose phosphate pathway (Pentose phosphate cycle) (module M00004, complete in this genome)]
Step 1: beta-D-Glucose 6-phosphate => D-Glucono-1,5-lactone 6-phosphate. beta-D-Glucose 6-phosphate + NADP+ <=> D-Glucono-1,5-lactone 6-phosphate + NADPH + H+ (R02736, EC 1.1.1.363, 1.1.1.49). Catalysed by glucose-6-phosphate 1-dehydrogenase: G6PD (102936779); hexose-6-phosphate dehydrogenase: H6PD (102932628). Alternatively: beta-D-Glucose 6-phosphate + NAD+ <=> D-Glucono-1,5-lactone 6-phosphate + NADH + H+ (R10907, EC 1.1.1.363). Catalysed by glucose-6-phosphate 1-dehydrogenase: G6PD.
Step 2: D-Glucono-1,5-lactone 6-phosphate => 6-Phospho-D-gluconate. D-Glucono-1,5-lactone 6-phosphate + H2O <=> 6-Phospho-D-gluconate (R02035, EC 3.1.1.31). Catalysed by 6-phosphogluconolactonase: PGLS (102942760); hexose-6-phosphate dehydrogenase: H6PD.
Step 3: 6-Phospho-D-gluconate => D-Ribulose 5-phosphate. 6-Phospho-D-gluconate + NADP+ <=> D-Ribulose 5-phosphate + CO2 + NADPH + H+ (R01528, EC 1.1.1.44). Catalysed by 6-phosphogluconate dehydrogenase: PGD (102930318). Alternatively: 6-Phospho-D-gluconate + NAD+ <=> D-Ribulose 5-phosphate + CO2 + NADH + H+ (R10221, EC 1.1.1.343). Catalysed by 6-phosphogluconate dehydrogenase: PGD.
Step 4: D-Ribulose 5-phosphate <=> D-Xylulose 5-phosphate (R01529, EC 5.1.3.1). Catalysed by ribulose-phosphate 3-epimerase: RPE (102941227).
Step 5: From the product of step 3: D-Ribulose 5-phosphate <=> D-Ribose 5-phosphate. D-Ribose 5-phosphate <=> D-Ribulose 5-phosphate (R01056, EC 5.3.1.6). Catalysed by ribose 5-phosphate isomerase A: RPIA (102935110).
Step 6: D-Ribose 5-phosphate + D-Xylulose 5-phosphate <=> Sedoheptulose 7-phosphate + D-Glyceraldehyde 3-phosphate. Sedoheptulose 7-phosphate + D-Glyceraldehyde 3-phosphate <=> D-Ribose 5-phosphate + D-Xylulose 5-phosphate (R01641, EC 2.2.1.1). Catalysed by transketolase: TKT (102934873), 102940714.
Step 7: Sedoheptulose 7-phosphate + D-Glyceraldehyde 3-phosphate <=> D-Erythrose 4-phosphate + D-Fructose 6-phosphate (R08575, EC 2.2.1.2). Catalysed by transaldolase: TALDO1 (102932209).
Step 8: D-Erythrose 4-phosphate + D-Xylulose 5-phosphate <=> D-Fructose 6-phosphate + D-Glyceraldehyde 3-phosphate. D-Fructose 6-phosphate + D-Glyceraldehyde 3-phosphate <=> D-Erythrose 4-phosphate + D-Xylulose 5-phosphate (R01067, EC 2.2.1.1). Catalysed by transketolase: TKT, 102940714.
Step 9: D-Fructose 6-phosphate <=> alpha-D-Glucose 6-phosphate. alpha-D-Glucose 6-phosphate <=> D-Fructose 6-phosphate (R13199, EC 5.3.1.9). Catalysed by glucose-6-phosphate isomerase: GPI (102944823).
Step 10: alpha-D-Glucose 6-phosphate <=> beta-D-Glucose 6-phosphate (R02739, EC 5.3.1.9). Catalysed by glucose-6-phosphate isomerase: GPI.

[Glycolysis (Embden-Meyerhof pathway), glucose => pyruvate (module M00001, complete in this genome)]
Step 1: alpha-D-Glucose => alpha-D-Glucose 6-phosphate. ATP + alpha-D-Glucose <=> ADP + alpha-D-Glucose 6-phosphate (R01786, EC 2.7.1.1, 2.7.1.2). Catalysed by hexokinase: HK3 (102930728), HKDC1 (102933769), 102934001, HK2 (102942097); glucokinase: GCK (102932759). Alternatively: alpha-D-Glucose + ADP <=> alpha-D-Glucose 6-phosphate + AMP (R09085, EC 2.7.1.147). Catalysed by ADP-dependent glucokinase: ADPGK (102945709).
Step 2: alpha-D-Glucose 6-phosphate <=> D-Fructose 6-phosphate. Reaction R13199 (GPI), as in step 9 of module M00004.
Step 3: D-Fructose 6-phosphate => D-Fructose 1,6-bisphosphate. ATP + D-Fructose 6-phosphate <=> ADP + D-Fructose 1,6-bisphosphate (R00756, EC 2.7.1.11). Catalysed by 6-phosphofructokinase 1: PFKM (102932732), PFKL (102940798), PFKP (102941241).
Step 4: D-Fructose 1,6-bisphosphate <=> Glycerone phosphate + D-Glyceraldehyde 3-phosphate (R01068, EC 4.1.2.13). Catalysed by fructose-bisphosphate aldolase, class I: ALDOA (102934151), 102939745, 119566593, ALDOC (122461311).
Step 5: Glycerone phosphate <=> D-Glyceraldehyde 3-phosphate. D-Glyceraldehyde 3-phosphate <=> Glycerone phosphate (R01015, EC 5.3.1.1). Catalysed by triosephosphate isomerase (TIM): TPI1 (102931266).
Step 6: D-Glyceraldehyde 3-phosphate <=> 3-Phospho-D-glyceroyl phosphate. D-Glyceraldehyde 3-phosphate + Orthophosphate + NAD+ <=> 3-Phospho-D-glyceroyl phosphate + NADH + H+ (R01061, EC 1.2.1.12). Catalysed by glyceraldehyde 3-phosphate dehydrogenase (phosphorylating): GAPDH (102944676).
Step 7: 3-Phospho-D-glyceroyl phosphate <=> 3-Phospho-D-glycerate. ATP + 3-Phospho-D-glycerate <=> ADP + 3-Phospho-D-glyceroyl phosphate (R01512, EC 2.7.2.3). Catalysed by phosphoglycerate kinase: PGK1 (102945865).
Step 8: 3-Phospho-D-glycerate <=> 2-Phospho-D-glycerate. 2-Phospho-D-glycerate <=> 3-Phospho-D-glycerate (R01518, EC 5.4.2.11). Catalysed by 2,3-bisphosphoglycerate-dependent phosphoglycerate mutase: 102935401, PGAM1 (102944104).
Step 9: 2-Phospho-D-glycerate <=> Phosphoenolpyruvate. 2-Phospho-D-glycerate <=> Phosphoenolpyruvate + H2O (R00658, EC 4.2.1.11). Catalysed by enolase 1/2/3: ENO2 (102931716), ENO1 (102943381), ENO3 (102947670); enolase 4: ENO4 (102947294).
Step 10: Phosphoenolpyruvate => Pyruvate. ATP + Pyruvate <=> ADP + Phosphoenolpyruvate (R00200, EC 2.7.1.40). Catalysed by pyruvate kinase: PKM (102941389); pyruvate kinase isozymes R/L: PKLR (102942996).

[Citrate cycle, first carbon oxidation, oxaloacetate => 2-oxoglutarate (module M00010, complete in this genome)]
Step 1: Oxaloacetate + Acetyl-CoA <=> Citrate. Citrate + CoA <=> Acetyl-CoA + H2O + Oxaloacetate (R00351, EC 2.3.3.1). Catalysed by citrate synthase: CS (102946342).
Step 2: Citrate => Isocitrate. Citrate <=> cis-Aconitate + H2O (R01325, EC 4.2.1.3). Catalysed by aconitate hydratase: ACO1 (102936294), ACO2 (102945765). Then: Isocitrate <=> cis-Aconitate + H2O (R01900, EC 4.2.1.3). Catalysed by aconitate hydratase: ACO1, ACO2. Alternatively: Citrate <=> Isocitrate (R01324, EC 4.2.1.3). Catalysed by aconitate hydratase: ACO1, ACO2.
Step 3: Isocitrate => 2-Oxoglutarate. Isocitrate + NADP+ <=> Oxalosuccinate + NADPH + H+ (R01899, EC 1.1.1.42). Catalysed by isocitrate dehydrogenase: IDH2 (102933036), IDH1 (102943012). Then: Oxalosuccinate <=> 2-Oxoglutarate + CO2 (R00268, EC 1.1.1.42). Catalysed by isocitrate dehydrogenase: IDH2, IDH1. Alternatively: Isocitrate + NADP+ <=> 2-Oxoglutarate + CO2 + NADPH + H+ (R00267, EC 1.1.1.42). Catalysed by isocitrate dehydrogenase: IDH2, IDH1. Alternatively: Isocitrate + NAD+ <=> 2-Oxoglutarate + CO2 + NADH + H+ (R00709, EC 1.1.1.41). Catalysed by isocitrate dehydrogenase (NAD+): IDH3A (102946721), IDH3B (119566162).

[Glycine cleavage system (module M00621, complete in this genome)]
Step 1: Glycine + Lipoylprotein <=> [Protein]-S8-aminomethyldihydrolipoyllysine + CO2 (R03425, EC 1.4.4.2). Catalysed by glycine cleavage system P protein (glycine dehydrogenase): GLDC (102934487).
Step 2: [Protein]-S8-aminomethyldihydrolipoyllysine + Tetrahydrofolate <=> Dihydrolipoylprotein + 5,10-Methylenetetrahydrofolate + Ammonia (R04125, EC 2.1.2.10). Catalysed by glycine cleavage system T protein (aminomethyltransferase): AMT (102934727).
Step 3: Dihydrolipoylprotein => Lipoylprotein. Dihydrolipoylprotein + NAD+ <=> Lipoylprotein + NADH + H+ (R03815, EC 1.8.1.4). Catalysed by dihydrolipoyl dehydrogenase: DLD (102929843).
Step 4: From the substrate of step 2: Glycine + Tetrahydrofolate => Ammonia + 5,10-Methylenetetrahydrofolate. Glycine + Tetrahydrofolate + NAD+ <=> 5,10-Methylenetetrahydrofolate + Ammonia + CO2 + NADH + H+ (R01221, EC 1.4.1.27). Catalysed by glycine cleavage system P protein (glycine dehydrogenase): GLDC; dihydrolipoyl dehydrogenase: DLD; glycine cleavage system T protein (aminomethyltransferase): AMT; glycine cleavage system H protein: GCSH (102940954).

[Serine biosynthesis, glycerate-3P => serine (module M00020, complete in this genome)]
Step 1: 3-Phospho-D-glycerate => 3-Phosphonooxypyruvate. 3-Phospho-D-glycerate + NAD+ <=> 3-Phosphonooxypyruvate + NADH + H+ (R01513, EC 1.1.1.95). Catalysed by D-3-phosphoglycerate dehydrogenase / 2-oxoglutarate reductase: PHGDH (102932144).
Step 2: 3-Phosphonooxypyruvate => O-Phospho-L-serine. O-Phospho-L-serine + 2-Oxoglutarate <=> 3-Phosphonooxypyruvate + L-Glutamate (R04173, EC 2.6.1.52). Catalysed by phosphoserine aminotransferase: PSAT1 (102941057).
Step 3: O-Phospho-L-serine => L-Serine. O-Phospho-L-serine + H2O <=> L-Serine + Orthophosphate (R00582, EC 3.1.3.3). Catalysed by phosphoserine phosphatase: PSPH (102930618).

[Propanoyl-CoA metabolism, propanoyl-CoA => succinyl-CoA (module M00741, complete in this genome)]
Step 1: Propanoyl-CoA => (S)-Methylmalonyl-CoA. ATP + Propanoyl-CoA + HCO3- <=> ADP + Orthophosphate + (S)-Methylmalonyl-CoA (R01859, EC 6.4.1.3). Catalysed by propionyl-CoA carboxylase alpha subunit: PCCA (102937435); propionyl-CoA carboxylase beta subunit: PCCB (102937312).
Step 2: (S)-Methylmalonyl-CoA => (R)-Methylmalonyl-CoA. (R)-Methylmalonyl-CoA <=> (S)-Methylmalonyl-CoA (R02765, EC 5.1.99.1). Catalysed by methylmalonyl-CoA/ethylmalonyl-CoA epimerase: MCEE (102944263).
Step 3: (R)-Methylmalonyl-CoA <=> Succinyl-CoA (R00833, EC 5.4.99.2). Catalysed by methylmalonyl-CoA mutase: MMUT (102931088).

[Reductive pentose phosphate cycle (Calvin cycle) (module M00165, partly present)]
Step 1: CO2 + D-Ribulose 1,5-bisphosphate => 3-Phospho-D-glycerate. Reaction R00024. No gene is listed for this step.
Step 2: 3-Phospho-D-glycerate <=> 3-Phospho-D-glyceroyl phosphate. Reaction R01512 (PGK1), as in step 7 of module M00001.
Step 3: 3-Phospho-D-glyceroyl phosphate <=> D-Glyceraldehyde 3-phosphate. Reaction R01061 (GAPDH), as in step 6 of module M00001.
Step 4: D-Glyceraldehyde 3-phosphate <=> Glycerone phosphate. Reaction R01015 (TPI1), as in step 5 of module M00001.
Step 5: D-Glyceraldehyde 3-phosphate + Glycerone phosphate <=> D-Fructose 1,6-bisphosphate. Reaction R01068 (ALDOA, 102939745, 119566593, ALDOC), as in step 4 of module M00001.
Step 6: D-Fructose 1,6-bisphosphate => D-Fructose 6-phosphate. D-Fructose 1,6-bisphosphate + H2O <=> D-Fructose 6-phosphate + Orthophosphate (R00762, EC 3.1.3.11). Catalysed by fructose-1,6-bisphosphatase I: 102934321, FBP1 (102936795).
Step 7: D-Fructose 6-phosphate + D-Glyceraldehyde 3-phosphate <=> D-Erythrose 4-phosphate + D-Xylulose 5-phosphate. Reaction R01067 (TKT, 102940714), as in step 8 of module M00004.
Step 8: D-Erythrose 4-phosphate + Glycerone phosphate => Sedoheptulose 1,7-bisphosphate. Sedoheptulose 1,7-bisphosphate <=> Glycerone phosphate + D-Erythrose 4-phosphate (R01829, EC 4.1.2.13). Catalysed by fructose-bisphosphate aldolase, class I: ALDOA, 102939745, 119566593, ALDOC.
Step 9: From the product of step 7: D-Erythrose 4-phosphate + D-Fructose 6-phosphate <=> Sedoheptulose 7-phosphate + D-Glyceraldehyde 3-phosphate. Reaction R08575 (TALDO1), as in step 7 of module M00004.
Step 10: From the product of step 8: Sedoheptulose 1,7-bisphosphate => Sedoheptulose 7-phosphate. Reaction R01845. No gene is listed for this step.
Step 11: Sedoheptulose 7-phosphate + D-Glyceraldehyde 3-phosphate <=> D-Ribose 5-phosphate + D-Xylulose 5-phosphate. Reaction R01641 (TKT, 102940714), as in step 6 of module M00004.
Step 12: D-Ribose 5-phosphate <=> D-Ribulose 5-phosphate. Reaction R01056 (RPIA), as in step 5 of module M00004.
Step 13: From the product of step 11: D-Xylulose 5-phosphate <=> D-Ribulose 5-phosphate. Reaction R01529 (RPE), as in step 4 of module M00004.
Step 14: D-Ribulose 5-phosphate => D-Ribulose 1,5-bisphosphate. Reaction R01523. No gene is listed for this step.

[Citrate cycle (TCA cycle, Krebs cycle) (module M00009, partly present)]
Step 1: Acetyl-CoA + Oxaloacetate <=> Citrate. Reaction R00351 (CS), as in step 1 of module M00010.
Step 2: Citrate => Isocitrate. Reaction R01325 (ACO1, ACO2), as in step 2 of module M00010. Then: Reaction R01900 (ACO1, ACO2), as in step 2 of module M00010. Alternatively: Reaction R01324 (ACO1, ACO2), as in step 2 of module M00010.
Step 3: Isocitrate => 2-Oxoglutarate. Reaction R01899 (IDH2, IDH1), as in step 3 of module M00010. Then: Reaction R00268 (IDH2, IDH1), as in step 3 of module M00010. Alternatively: Reaction R00267 (IDH2, IDH1), as in step 3 of module M00010. Alternatively: Reaction R00709 (IDH3A, IDH3B), as in step 3 of module M00010.
Step 4: 2-Oxoglutarate + Enzyme N6-(lipoyl)lysine => [Dihydrolipoyllysine-residue succinyltransferase] S-succinyldihydrolipoyllysine. 2-Oxoglutarate + Thiamin diphosphate <=> 3-Carboxy-1-hydroxypropyl-ThPP + CO2 (R00621, EC 1.2.4.2). Catalysed by 2-oxoglutarate dehydrogenase E1 component: OGDH (102934203), OGDHL (102935103). Then: 3-Carboxy-1-hydroxypropyl-ThPP + Enzyme N6-(lipoyl)lysine <=> [Dihydrolipoyllysine-residue succinyltransferase] S-succinyldihydrolipoyllysine + Thiamin diphosphate (R03316, EC 1.2.4.2). Catalysed by 2-oxoglutarate dehydrogenase E1 component: OGDH, OGDHL. Alternatively: 2-Oxoglutarate + Enzyme N6-(lipoyl)lysine <=> [Dihydrolipoyllysine-residue succinyltransferase] S-succinyldihydrolipoyllysine + CO2 (R01700, EC 1.2.4.2). Catalysed by 2-oxoglutarate dehydrogenase E1 component: OGDH, OGDHL.
Step 5: [Dihydrolipoyllysine-residue succinyltransferase] S-succinyldihydrolipoyllysine => Succinyl-CoA + Enzyme N6-(dihydrolipoyl)lysine. Succinyl-CoA + Enzyme N6-(dihydrolipoyl)lysine <=> CoA + [Dihydrolipoyllysine-residue succinyltransferase] S-succinyldihydrolipoyllysine (R02570, EC 2.3.1.61). Catalysed by 2-oxoglutarate dehydrogenase E2 component (dihydrolipoamide succinyltransferase): DLST (102942024).
Step 6: Enzyme N6-(dihydrolipoyl)lysine => Enzyme N6-(lipoyl)lysine. Enzyme N6-(dihydrolipoyl)lysine + NAD+ <=> Enzyme N6-(lipoyl)lysine + NADH + H+ (R07618, EC 1.8.1.4). Catalysed by dihydrolipoyl dehydrogenase: DLD.
Step 7: Succinyl-CoA <=> Succinate. GTP + Succinate + CoA <=> GDP + Orthophosphate + Succinyl-CoA (R00432, EC 6.2.1.4). Catalysed by succinyl-CoA synthetase alpha subunit: SUCLG1 (102945963); succinyl-CoA synthetase beta subunit: SUCLA2 (102937141), SUCLG2 (102947377). Alternatively: ITP + Succinate + CoA <=> IDP + Orthophosphate + Succinyl-CoA (R00727, EC 6.2.1.4). Catalysed by succinyl-CoA synthetase alpha subunit: SUCLG1; succinyl-CoA synthetase beta subunit: SUCLA2, SUCLG2.
Step 8: Succinate <=> Fumarate. Quinone + Succinate <=> Hydroquinone + Fumarate (R02164, EC 1.3.5.1). Catalysed by succinate dehydrogenase (ubiquinone) flavoprotein subunit: SDHA (102943548); succinate dehydrogenase (ubiquinone) iron-sulfur subunit: SDHB (102940700); succinate dehydrogenase (ubiquinone) cytochrome b560 subunit: SDHC (102948093).
Step 9: Fumarate <=> (S)-Malate. (S)-Malate <=> Fumarate + H2O (R01082, EC 4.2.1.2). Catalysed by fumarate hydratase, class II: FH (102945860).
Step 10: (S)-Malate <=> Oxaloacetate. (S)-Malate + NAD+ <=> Oxaloacetate + NADH + H+ (R00342, EC 1.1.1.37). Catalysed by malate dehydrogenase: MDH1 (102938108); malate dehydrogenase: MDH2 (102930226).

[Photorespiration (module M00532, partly present)]
Step 1: D-Ribulose 1,5-bisphosphate => 2-Phosphoglycolate + 3-Phospho-D-glycerate. Reaction R03140. No gene is listed for this step.
Step 2: 2-Phosphoglycolate => Glycolate. 2-Phosphoglycolate + H2O <=> Glycolate + Orthophosphate (R01334, EC 3.1.3.18). Catalysed by phosphoglycolate phosphatase: PGP (119567225).
Step 3: Glycolate + Oxygen <=> Glyoxylate + Hydrogen peroxide (R00475, EC 1.1.3.15). Catalysed by (S)-2-hydroxy-acid oxidase: HAO2 (102935106), HAO1 (102941794).
Step 4: Hydrogen peroxide => Oxygen. 2 Hydrogen peroxide <=> Oxygen + 2 H2O (R00009, EC 1.11.1.6). Catalysed by catalase: CAT (102933589).
Step 5: From the product of step 3: Glyoxylate + L-Glutamate => 2-Oxoglutarate + Glycine. Glycine + 2-Oxoglutarate <=> Glyoxylate + L-Glutamate (R00372, EC 2.6.1.44). Catalysed by alanine-glyoxylate transaminase / (R)-3-amino-2-methylpropionate-pyruvate transaminase: AGXT2 (102930944); alanine-glyoxylate transaminase / serine-glyoxylate transaminase / serine-pyruvate transaminase: AGXT (102946946).
Alternative to step 5: Glyoxylate => Glycine. L-Alanine + Glyoxylate <=> Pyruvate + Glycine (R00369, EC 2.6.1.44). Catalysed by alanine-glyoxylate transaminase / (R)-3-amino-2-methylpropionate-pyruvate transaminase: AGXT2; alanine-glyoxylate transaminase / serine-glyoxylate transaminase / serine-pyruvate transaminase: AGXT.
Step 6: Glycine => L-Serine. 5,10-Methylenetetrahydrofolate + Glycine + H2O <=> Tetrahydrofolate + L-Serine (R00945, EC 2.1.2.1). Catalysed by glycine hydroxymethyltransferase: SHMT1 (102942517), SHMT2 (114021057).
Step 7: L-Serine + Glyoxylate <=> Hydroxypyruvate + Glycine (R00588, EC 2.6.1.45). Catalysed by alanine-glyoxylate transaminase / serine-glyoxylate transaminase / serine-pyruvate transaminase: AGXT.
Step 8: Hydroxypyruvate => D-Glycerate. Reaction R01388 or R01392. No gene is listed for this step.
Step 9: D-Glycerate => 3-Phospho-D-glycerate. Reaction R01514. No gene is listed for this step.
Step 10: From the product of step 7: Glycine => Ammonia. Reaction R01221 (GLDC, DLD, AMT, GCSH), as in step 4 of module M00621.

[Malonate semialdehyde pathway, propanoyl-CoA => acetyl-CoA (module M00013, partly present)]
Step 1: Propanoyl-CoA => Propenoyl-CoA. Electron-transferring flavoprotein + Propanoyl-CoA <=> Reduced electron-transferring flavoprotein + Propenoyl-CoA (R04432, EC 1.3.8.1). Catalysed by butyryl-CoA dehydrogenase: ACADS (102946552). Alternatively: Propanoyl-CoA + Oxygen <=> Propenoyl-CoA + Hydrogen peroxide (R12356, EC 1.3.3.6). Catalysed by acyl-CoA oxidase: ACOX1 (102942495), ACOX3 (102945590).
Step 2: Propenoyl-CoA => 3-Hydroxypropionyl-CoA. 3-Hydroxypropionyl-CoA <=> Propenoyl-CoA + H2O (R03045, EC 4.2.1.17). Catalysed by enoyl-CoA hydratase: ECHS1 (102934831).
Step 3: 3-Hydroxypropionyl-CoA => 3-Hydroxypropanoate. 3-Hydroxypropanoate + CoA <=> 3-Hydroxypropionyl-CoA + H2O (R03158, EC 3.1.2.4). Catalysed by 3-hydroxyisobutyryl-CoA hydrolase: HIBCH (102935857).
Step 4: 3-Hydroxypropanoate => 3-Oxopropanoate. Reaction R01608. No gene is listed for this step.
Step 5: 3-Oxopropanoate => Acetyl-CoA. 3-Oxopropanoate + CoA + NAD+ <=> Acetyl-CoA + CO2 + NADH + H+ (R00705, EC 1.2.1.18, 1.2.1.27). Catalysed by malonate-semialdehyde dehydrogenase (acetylating) / methylmalonate-semialdehyde dehydrogenase: ALDH6A1 (102943797). Alternatively: 3-Oxopropanoate + CoA + NADP+ <=> Acetyl-CoA + CO2 + NADPH + H+ (R00706, EC 1.2.1.18). Catalysed by malonate-semialdehyde dehydrogenase (acetylating) / methylmalonate-semialdehyde dehydrogenase: ALDH6A1.

[C4-dicarboxylic acid cycle, NAD - malic enzyme type (module M00171, partly present)]
Step 1: Phosphoenolpyruvate => Oxaloacetate. Reaction R00345. No gene is listed for this step.
Step 2: Oxaloacetate <=> L-Aspartate. L-Aspartate + 2-Oxoglutarate <=> Oxaloacetate + L-Glutamate (R00355, EC 2.6.1.1). Catalysed by aspartate aminotransferase, cytoplasmic: GOT1L1 (102930536), GOT1 (102946627); aspartate aminotransferase, mitochondrial: GOT2 (102940546).
Step 3: L-Aspartate <=> Oxaloacetate. Reaction R00355 (GOT1L1, GOT1, GOT2), as in step 2 of module M00171.
Step 4: Oxaloacetate <=> (S)-Malate. Reaction R00342 (MDH1, MDH2), as in step 10 of module M00009.
Step 5: (S)-Malate <=> Pyruvate. (S)-Malate + NAD+ <=> Pyruvate + CO2 + NADH + H+ (R00214, EC 1.1.1.38). Catalysed by malate dehydrogenase (oxaloacetate-decarboxylating): ME2 (102946023).
Step 6: Pyruvate <=> L-Alanine. L-Alanine + 2-Oxoglutarate <=> Pyruvate + L-Glutamate (R00258, EC 2.6.1.2). Catalysed by alanine transaminase: 102942679, GPT2 (102943990), 119565535, 119565593, 119565594.
Step 7: L-Alanine <=> Pyruvate. Reaction R00258 (102942679, GPT2, 119565535, 119565593, 119565594), as in step 6 of module M00171.
Step 8: Pyruvate => Phosphoenolpyruvate. Reaction R00206. No gene is listed for this step.

[Further reactions]
Crotonoyl-CoA <=> (S)-3-Hydroxybutanoyl-CoA. (S)-3-Hydroxybutanoyl-CoA <=> Crotonoyl-CoA + H2O (R03026, EC 4.2.1.17). Catalysed by enoyl-CoA hydratase: ECHS1.
Acetoacetyl-CoA <=> Acetyl-CoA. 2 Acetyl-CoA <=> CoA + Acetoacetyl-CoA (R00238, EC 2.3.1.9). Catalysed by acetyl-CoA C-acetyltransferase: ACAT1 (102935749), ACAT2 (102937367).
(2S)-Ethylmalonyl-CoA <=> (2R)-Ethylmalonyl-CoA (R09979, EC 5.1.99.1). Catalysed by methylmalonyl-CoA/ethylmalonyl-CoA epimerase: MCEE.
Pyruvate => Oxaloacetate. ATP + Pyruvate + HCO3- <=> ADP + Orthophosphate + Oxaloacetate (R00344, EC 6.4.1.1). Catalysed by pyruvate carboxylase: PC (102946162).
D-Glycerate => 2-Phospho-D-glycerate. D-Glycerate + ATP <=> 2-Phospho-D-glycerate + ADP (R08572, EC 2.7.1.165). Catalysed by glycerate 2-kinase: GLYCTK (102937579).
Acetate => Acetyl-CoA. ATP + Acetate + CoA <=> AMP + Diphosphate + Acetyl-CoA (R00235, EC 6.2.1.1). Catalysed by acetyl-CoA synthetase: ACSS1 (102932874), 102943359, ACSS2 (102947728).
Glycerone => Glycerone phosphate. ATP + Glycerone <=> ADP + Glycerone phosphate (R01011, EC 2.7.1.29). Catalysed by triose/dihydroxyacetone kinase / FAD-AMP lyase (cyclizing): TKFC (102935253).
(S)-Malate <=> Pyruvate + CO2. (S)-Malate + NADP+ <=> Pyruvate + CO2 + NADPH + H+ (R00216, EC 1.1.1.40). Catalysed by malate dehydrogenase (oxaloacetate-decarboxylating)(NADP+): ME1 (102934615), ME3 (102938320).
D-Ribose 5-phosphate <=> 5-Phospho-alpha-D-ribose 1-diphosphate. ATP + D-Ribose 5-phosphate <=> AMP + 5-Phospho-alpha-D-ribose 1-diphosphate (R01049, EC 2.7.6.1). Catalysed by ribose-phosphate pyrophosphokinase: PRPS2 (102935977), PRPS1 (102947018).
2-Oxoglutarate <=> L-Glutamate. L-Glutamate + NADP+ + H2O <=> 2-Oxoglutarate + Ammonia + NADPH + H+ (R00248, EC 1.4.1.3). Catalysed by glutamate dehydrogenase (NAD(P)+): 102931400, GLUD1 (102939542).
Pyruvate => Acetyl-CoA. Pyruvate + CoA + NAD+ <=> Acetyl-CoA + CO2 + NADH + H+ (R00209, EC 1.2.1.104). Catalysed by pyruvate dehydrogenase E1 component subunit alpha: PDHA1 (102943157); pyruvate dehydrogenase E1 component subunit beta: PDHB (102934941); dihydrolipoyl dehydrogenase: DLD; pyruvate dehydrogenase E2 component (dihydrolipoyllysine-residue acetyltransferase): DLAT (102947754).
Butanoyl-CoA => Crotonoyl-CoA. Butanoyl-CoA + FAD <=> FADH2 + Crotonoyl-CoA (R01175, EC 1.3.3.6, 1.3.8.1). Catalysed by acyl-CoA oxidase: ACOX1, ACOX3; butyryl-CoA dehydrogenase: ACADS.
2-Oxoglutarate => Succinyl-CoA. 2-Oxoglutarate + CoA + NAD+ <=> Succinyl-CoA + CO2 + NADH + H+ (R08549, EC 1.2.1.105). Catalysed by 2-oxoglutarate dehydrogenase E1 component: OGDH, OGDHL; dihydrolipoyl dehydrogenase: DLD; 2-oxoglutarate dehydrogenase E2 component (dihydrolipoamide succinyltransferase): DLST.
alpha-D-Glucose 6-phosphate <=> beta-D-Fructose 6-phosphate (R02740, EC 5.3.1.9). Catalysed by glucose-6-phosphate isomerase: GPI.
L-Serine => Ammonia + Pyruvate. L-Serine <=> Pyruvate + Ammonia (R00220, EC 4.3.1.17, 4.3.1.19). Catalysed by threonine dehydratase: 119566860; L-serine/L-threonine ammonia-lyase: 102939692, 102939904.
Ammonia => Carbamoyl phosphate. 2 ATP + Ammonia + CO2 + H2O <=> 2 ADP + Orthophosphate + Carbamoyl phosphate (R00149, EC 6.3.4.16). Catalysed by carbamoyl-phosphate synthase (ammonia): CPS1 (102943091).
D-Gluconic acid => 6-Phospho-D-gluconate. ATP + D-Gluconic acid <=> ADP + 6-Phospho-D-gluconate (R01737, EC 2.7.1.12). Catalysed by gluconokinase: IDNK (102939153).
Formaldehyde => Formate. S-Formylglutathione + H2O <=> Formate + Glutathione (R00527, EC 3.1.2.12). Catalysed by S-formylglutathione hydrolase: ESD (102945173).
Formaldehyde => Formate. S-(Hydroxymethyl)glutathione + NAD+ <=> S-Formylglutathione + NADH + H+ (R06983, EC 1.1.1.284). Catalysed by S-(hydroxymethyl)glutathione dehydrogenase / alcohol dehydrogenase: 102946787.
D-Glucono-1,5-lactone => D-Gluconic acid. D-Glucono-1,5-lactone + H2O <=> D-Gluconic acid (R01519, EC 3.1.1.17). Catalysed by gluconolactonase: RGN (102936132), 102939869.

[Modules complete in this genome]
Serine biosynthesis, glycerate-3P => serine (M00020)
Citrate cycle, first carbon oxidation, oxaloacetate => 2-oxoglutarate (M00010)
Glycolysis, core module involving three-carbon compounds (M00002)
Pentose phosphate pathway (Pentose phosphate cycle) (M00004)
PRPP biosynthesis, ribose-5P => PRPP (M00005)
Pentose phosphate pathway, oxidative phase, glucose-6P => ribulose-5P (M00006)
Glycolysis (Embden-Meyerhof pathway), glucose => pyruvate (M00001)
Pentose phosphate pathway, non-oxidative phase, fructose-6P => ribose-5P (M00007)
Propanoyl-CoA metabolism, propanoyl-CoA => succinyl-CoA (M00741)
Glycine cleavage system (M00621)
Pyruvate oxidation, pyruvate => acetyl-CoA (M00307)
